One subsystem of AGORA2 Salmonella enterica subsp enterica serovar Agona str 69 H 06, a genome-scale metabolic model of Salmonella enterica subsp enterica serovar Agona str 69 H 06, version 2.01: 24 reactions and 29 genes.

reaction | equation | compartment | EC | gene rule | PMID
Amylomaltase (maltotriose) | Maltose + maltotriose → D-glucose + Maltotetraose | cytosol | 2.4.1.25 | SA69_RS11165 | -
beta-glucosidase (methyl-alpha-D-glucoside) | Water + alpha-Methyl-D-glucoside ⇌ D-glucose + methanol | cytosol | 3.2.1.21 | WP_000871527.1 or SA69_RS22495 | -
beta-glucosidase | Water + beta-Methylglucoside ⇌ D-glucose + methanol | cytosol | 3.2.1.21 | WP_000871527.1 or SA69_RS22495 | -
Sucrose:sucrose 1F-beta-D-fructosyltransferase | 2 Sucrose ⇌ 1F-beta-D-Fructosylsucrose + D-glucose | cytosol | - | WP_000191407.1 or SA69_RS12680 | -
Amylomaltase (maltotetraose) | Maltose + Maltotetraose → D-glucose + maltopentaose | cytosol | 2.4.1.25 | SA69_RS11165 | -
Amylomaltase (maltopentaose) | Maltose + maltopentaose → D-glucose + Maltohexaose | cytosol | 2.4.1.25 | SA69_RS11165 | -
Amylomaltase (maltohexaose) | Maltose + Maltohexaose → D-glucose + maltoheptaose | cytosol | 2.4.1.25 | SA69_RS11165 | -
Maltodextrin phosphorylase (maltoheptaose) | maltoheptaose + hydrogenphosphate ⇌ D-Glucose 1-phosphate + Maltohexaose | cytosol | 2.4.1.1 | SA69_RS11170 or WP_000082241.1 | -
3 phospho D glyceroyl phosphate alpha D glucose 1 phosphate 6 phosphotransferase | 3-Phospho-D-glyceroyl phosphate + D-Glucose 1-phosphate ⇌ 3-Phospho-D-glycerate + Alpha-D-Glucose 1,6-bisphosphate | cytosol | - | SA69_RS21670 | -
Glucose-1-phosphate cytidylyltransferase (EC 2.7.7.33) | CTP + D-Glucose 1-phosphate + proton ⇌ CDPglucose + Diphosphate | cytosol | 2.7.7.33 | WP_000648785.1 or SA69_RS09745 | -
Maltodextrin phosphorylase (maltopentaose) | maltopentaose + hydrogenphosphate ⇌ D-Glucose 1-phosphate + Maltotetraose | cytosol | 2.4.1.1 | SA69_RS11170 or WP_000082241.1 | -
Maltodextrin phosphorylase (maltohexaose) | Maltohexaose + hydrogenphosphate ⇌ D-Glucose 1-phosphate + maltopentaose | cytosol | 2.4.1.1 | SA69_RS11170 or WP_000082241.1 | -
1,4-beta-D-Glucan glucohydrolase | cellobiose + Water → 2 D-glucose | cytosol | 3.2.1.21 | WP_000871527.1 or SA69_RS22495 | -
beta-glucoside kinase, cellobiose kinase | ATP + cellobiose → 6-Phospho-beta-D-glucosyl-(1,4)-D-glucose + ADP + proton | cytosol | - | WP_001257320.1_B or SA69_RS28305 or SA69_RS28240 or WP_001257320.1_A | -
glycogen synthase (ADPGlc) | ADP alpha-D-glucoside(2-) → ADP + Glycogen + proton | cytosol | 2.4.1.21 | SA69_RS11265 | -
glycogen phosphorylase | Glycogen + hydrogenphosphate → D-Glucose 1-phosphate | cytosol | - | (SA69_RS11170 or WP_000082241.1) or (WP_000993424.1 or SA69_RS11260) | -
Alpha-Glucosidase | Water + Maltose → 2 D-glucose | cytosol | 3.2.1.20 | WP_000107277.1 or SA69_RS26555 | -
maltose-6-phosphate hydrolase | Water + Maltose 6-phosphate → D-Glucose 6-phosphate + D-glucose | cytosol | 3.2.1.122 | - | -
alpha,alpha-trehalose-phosphate synthase (UDP-forming) | D-Glucose 6-phosphate + UDPglucose → proton + alpha,alpha-Trehalose 6-phosphate + UDP | cytosol | 2.4.1.15 | SA69_RS15145 | -
trehalose-6-phosphate hydrolase | Water + alpha,alpha-Trehalose 6-phosphate → D-Glucose 6-phosphate + D-glucose | cytosol | 3.2.1.93 | SA69_RS26960 | -
trehalose-phosphatase | Water + alpha,alpha-Trehalose 6-phosphate → hydrogenphosphate + Trehalose | cytosol | 3.1.3.12 | SA69_RS15140 | -
Alpha, Alpha-Trehalase | Water + Trehalose → 2 D-glucose | cytosol | 3.2.1.28 | (WP_000612835.1 or SA69_RS15735 or WP_000934254.1) or SA69_RS11585 | -
maltose O-acetyltransferase | Acetyl-CoA + Maltose ⇌ Acetyl-maltose + Coenzyme A | cytosol | 2.3.1.79 | WP_001278793.1 or SA69_RS23990 | -
UDPglucose Pyrophosphohydrolase | Water + UDPglucose → D-Glucose 1-phosphate + 2 proton + UMP | cytosol | 3.6.1.45, 3.6.1.8, 3.6.1.9 | SA69_RS16900 | -

Genes: SA69_RS11165, WP_000871527.1, SA69_RS22495, WP_001257320.1_B, SA69_RS28305, SA69_RS28240, WP_001257320.1_A, SA69_RS21670, WP_000648785.1, SA69_RS09745, SA69_RS11170, WP_000082241.1, WP_000993424.1, SA69_RS11260, SA69_RS11265, WP_000107277.1, SA69_RS26555, WP_001278793.1, SA69_RS23990, WP_000191407.1, SA69_RS12680, SA69_RS26960, SA69_RS15140, SA69_RS15145, WP_000612835.1, SA69_RS15735, WP_000934254.1, SA69_RS11585, SA69_RS16900

Subsystem: Starch and sucrose metabolism